# Cardiolipin Biosynthesis CL(20:4(5Z,8Z,11Z,14Z)/20:3(11Z,14Z,17Z)/18:1(9Z)/18:2(9Z,12Z)) (SMP0248817)

Organism: Homo sapiens
Category: Metabolite Pathway / Metabolic

## Description
Cardiolipin (CL) is an important component of the inner mitochondrial membrane where it constitutes about 20% of the total lipid composition. It is essential for the optimal function of numerous enzymes that are involved in mitochondrial energy metabolism (Wikipedia). Cardiolipin biosynthesis occurs mainly in the mitochondria, but there also exists an alternative synthesis route for CDP-diacylglycerol that takes place in the endoplasmic reticulum. This second route may supplement this pathway. All membrane-localized enzymes are coloured dark green in the image. First, dihydroxyacetone phosphate (or glycerone phosphate) from glycolysis is used by the cytosolic enzyme glycerol-3-phosphate dehydrogenase [NAD(+)] to synthesize sn-glycerol 3-phosphate. Second, the mitochondrial outer membrane enzyme glycerol-3-phosphate acyltransferase esterifies an acyl-group to the sn-1 position of sn-glycerol 3-phosphate to form 1-acyl-sn-glycerol 3-phosphate (lysophosphatidic acid or LPA). Third, the enzyme 1-acyl-sn-glycerol-3-phosphate acyltransferase converts LPA into phosphatidic acid (PA or 1,2-diacyl-sn-glycerol 3-phosphate) by esterifying an acyl-group to the sn-2 position of the glycerol backbone. PA is then transferred to the inner mitochondrial membrane to continue cardiolipin synthesis. Fourth, magnesium-dependent phosphatidate cytidylyltransferase catalyzes the conversion of PA into CDP-diacylglycerol. Fifth, CDP-diacylglycerol--glycerol-3-phosphate 3-phosphatidyltransferase synthesizes phosphatidylglycerophosphate (PGP). Sixth, phosphatidylglycerophosphatase and protein-tyrosine phosphatase dephosphorylates PGP to form phosphatidylglycerol (PG). Last, cardiolipin synthase catalyzes the synthesis of cardiolipin by transferring a phosphatidyl group from a second CDP-diacylglycerol to PG. It requires a divalent metal cation cofactor.

## Reactions among these elements
1. Dihydroxyacetone phosphate + NADH => Glycerol 3-phosphate + NAD; catalysed by Glycerol-3-phosphate dehydrogenase [NAD(+)], cytoplasmic (GPD1)
2. Arachidonyl-CoA + Glycerol 3-phosphate => Coenzyme A + LysoPA(20:4(5Z,8Z,11Z,14Z)/0:0); catalysed by Glycerol-3-phosphate acyltransferase (GPAM)

## Proteins
Glycerol-3-phosphate dehydrogenase [NAD(+)], cytoplasmic (GPD1, P21695); 1-Acyl-sn-glycerol-3-phosphate acyltransferase epsilon (AGPAT5, Q9NUQ2); Phosphatidate cytidylyltransferase 2 (CDS2, O95674); CDP-diacylglycerol--glycerol-3-phosphate 3-phosphatidyltransferase, mitochondrial (PGS1, Q32NB8); Phosphatidylglycerophosphatase and protein-tyrosine phosphatase 1 (PTPMT1, Q8WUK0); Cardiolipin synthase (CRLS1, Q9UJA2); Glycerol-3-phosphate acyltransferase

## Genes in the diagram
GPAM

## Metabolites
Arachidonyl-CoA; CDP-DG(18:1(9Z)/18:2(9Z,12Z)); Coenzyme A; Cytidine monophosphate; Cytidine triphosphate; Dihydroxyacetone phosphate; Eicosatrienoyl-CoA; Glycerol 3-phosphate; Hydrogen Ion; LysoPA(20:4(5Z,8Z,11Z,14Z)/0:0); NAD; NADH; PG(16:0/16:0); Phosphate; Pyrophosphate; Water

## References
PMID 16678169, PMID 21173190, PMID 22409430, PMID 18238778, PMID 24549054, PMID 7772607, PMID 14702039, PMID 17974005